A KEGG organism pathway
Organism: Staphylococcus aureus subsp. aureus ST228/16035 (MRSA) (Prokaryotes > Bacteria > Bacilli > Staphylococcus)
Projected from a reference pathway through KEGG orthologs, so not all of it need apply to this organism.
Only part of this genome's gene assignments is listed here.

## Reaction sequence 1
(1) L-Histidine <=> D-Histidine (R12313, EC 5.1.1.24). Catalysed by histidine racemase: SAI4T8_1018410.
(2) D-Histidine => (2S)-2-Amino-4-{[(1R)-1-carboxy-2-(1H-imidazol-4-yl)ethyl]amino}butanoate. S-Adenosyl-L-methionine + D-Histidine <=> (2S)-2-Amino-4-{[(1R)-1-carboxy-2-(1H-imidazol-4-yl)ethyl]amino}butanoate + 5'-Methylthioadenosine (R12341, EC 2.5.1.152). Catalysed by histidine 2-aminobutanoyltransferase: SAI4T8_1018400.
(3) (2S)-2-Amino-4-{[(1R)-1-carboxy-2-(1H-imidazol-4-yl)ethyl]amino}butanoate => Staphylopine. Staphylopine + NADP+ + H2O <=> (2S)-2-Amino-4-{[(1R)-1-carboxy-2-(1H-imidazol-4-yl)ethyl]amino}butanoate + Pyruvate + NADPH + H+ (R12237, EC 1.5.1.52). Catalysed by staphylopine/pseudopaline/yersinopine dehydrogenase: SAI4T8_1018390.

## Further reactions
* D-Ornithine <=> 5-Amino-2-oxopentanoic acid. D-Ornithine + 2-Oxo acid <=> 5-Amino-2-oxopentanoic acid + D-Amino acid (R02459, EC 2.6.1.21). Catalysed by D-alanine transaminase: SAI4T8_1012860.
* D-Arginine <=> 5-Guanidino-2-oxopentanoate. D-Arginine + 2-Oxo acid <=> 5-Guanidino-2-oxopentanoate + D-Amino acid (R02924, EC 2.6.1.21). Catalysed by D-alanine transaminase: SAI4T8_1012860.
* L-Alanine <=> D-Alanine (R00401, EC 5.1.1.1). Catalysed by alanine racemase: alr1 (SAI4T8_1010120), alr (SAI4T8_1015250).
* D-Alanine <=> Pyruvate. D-Alanine + 2-Oxoglutarate <=> Pyruvate + D-Glutamate (R01148, EC 2.6.1.21). Catalysed by D-alanine transaminase: SAI4T8_1012860.
* D-Alanine => D-Alanyl-D-alanine. ATP + 2 D-Alanine <=> ADP + Orthophosphate + D-Alanyl-D-alanine (R01150, EC 6.3.2.4). Catalysed by D-alanine-D-alanine ligase: ddl (SAI4T8_1015370).
* D-Alanine <=> Pyruvate. D-Amino acid + Pyruvate <=> 2-Oxo acid + D-Alanine (R01344, EC 2.6.1.21). Catalysed by D-alanine transaminase: SAI4T8_1012860.
* D-Alanine => O-D-Alanyl-poly(ribitol phosphate). ATP + D-Alanine + Poly(ribitol phosphate) <=> AMP + Diphosphate + O-D-Alanyl-poly(ribitol phosphate) (R02718, EC 6.1.1.13). Catalysed by D-alanine--poly(phosphoribitol) ligase subunit 1: dltA (SAI4T8_1006540).
* D-Glutamine => D-Glutamate. D-Glutamine + H2O <=> D-Glutamate + Ammonia (R01579, EC 3.5.1.2). Catalysed by phosphoribosylformylglycinamidine synthase subunit PurQ / glutaminase: purQ (SAI4T8_1007560).
* D-Glutamate => UDP-N-acetylmuramoyl-L-alanyl-D-glutamate. ATP + UDP-N-acetylmuramoyl-L-alanine + D-Glutamate <=> ADP + Orthophosphate + UDP-N-acetylmuramoyl-L-alanyl-D-glutamate (R02783, EC 6.3.2.9). Catalysed by UDP-N-acetylmuramoylalanine--D-glutamate ligase: murD (SAI4T8_1008390).
* L-Glutamate <=> D-Glutamate (R00260, EC 5.1.1.3). Catalysed by glutamate racemase: murI (SAI4T8_1008190).
* L-Ornithine <=> D-Ornithine (R00672, EC 5.1.1.12). Catalysed by ornithine racemase: SAI4T8_1016210.
* D-Phenylalanine <=> Phenylpyruvate. D-Phenylalanine + 2-Oxoglutarate <=> Phenylpyruvate + D-Glutamate (R01582, EC 2.6.1.21). Catalysed by D-alanine transaminase: SAI4T8_1012860.
* meso-2,6-Diaminoheptanedioate => L-Lysine. meso-2,6-Diaminoheptanedioate <=> L-Lysine + CO2 (R00451, EC 4.1.1.20). Catalysed by diaminopimelate decarboxylase: lysA (SAI4T8_1010130).
* D-Lysine => 6-Amino-2-oxohexanoate. D-Lysine + 2-Oxo acid <=> 6-Amino-2-oxohexanoate + D-Amino acid (R02851, EC 2.6.1.21). Catalysed by D-alanine transaminase: SAI4T8_1012860.
* Pseudopaline + NADP+ + H2O <=> N-[(3S)-3-Amino-3-carboxypropyl]-L-histidine + 2-Oxoglutarate + NADPH + H+ (R13703). Catalysed by staphylopine/pseudopaline/yersinopine dehydrogenase: SAI4T8_1018390.

This pathway is D-Amino acid metabolism - Staphylococcus aureus subsp. aureus ST228/16035 (MRSA).
KEGG pathway sauq00470
Class: Metabolism > Metabolism of other amino acids

## Modules complete in this genome
* Staphylopine biosynthesis, L-histidine => staphylopine (M00949)
